One subsystem of E. coli iJR904 (bioasp/meneco-pp), a genome-scale metabolic model of an organism or community that the file does not name: 100 reactions.
The model file names no subsystems; reactions are grouped by the subsystem or pathway that their identifiers have in BiGG, VMH, KEGG or MetaCyc, so a group may be only a fragment of its pathway.

- (R)-3-Hydroxydecanoyl-[acyl-carrier protein] => H2O + Trans-Dec-2-enoyl-[acyl-carrier protein] in the cytosol. 3-hydroxyacyl-[acyl-carrier-protein] dehydratase (n-C10:0) (EC 2.3.1.-, 2.3.1.85, 2.3.1.86), no gene assigned.
- H+ + NADH + Trans-Dec-2-enoyl-[acyl-carrier protein] => Decanoyl-ACP (n-C10:0ACP) + NAD+ in the cytosol. Enoyl-[acyl-carrier-protein] reductase (NADH) (n-C10:0) (EC 2.3.1.-), no gene assigned.
- Decanoyl-ACP (n-C10:0ACP) + H2O => H+ + ACP + Decanoate (n-C10:0) in the cytosol. Fatty-acyl-ACP hydrolase (EC 3.1.2.21), no gene assigned.
- ACP + ATP C10H12N5O13P3 + Tetradecanoate (n-C14:0) => Diphosphate + Myristoyl-ACP (n-C14:0ACP) + AMP C10H12N5O7P in the cytosol. Acyl-[acyl-carrier-protein] synthetase (n-C14:0) (EC 6.2.1.20), no gene assigned.
- H2O + Myristoyl-ACP (n-C14:0ACP) => H+ + Tetradecanoate (n-C14:0) + ACP in the cytosol. Fatty-acyl-ACP hydrolase (EC 3.1.2.14), no gene assigned.
- ACP + ATP C10H12N5O13P3 + Hexadecanoate (n-C16:0) => Palmitoyl-ACP (n-C16:0ACP) + Diphosphate + AMP C10H12N5O7P in the cytosol. Acyl-[acyl-carrier-protein] synthetase  (n-C16:0) (EC 6.2.1.20), no gene assigned.
- H+ + Malonyl-[acyl-carrier protein] + Palmitoyl-ACP (n-C16:0ACP) => CO2 + 3-Oxooctadecanoyl-[acyl-carrier protein] + ACP in the cytosol. 3-oxoacyl-[acyl-carrier-protein] synthase (n-C18:0) (EC 2.3.1.41), no gene assigned.
- 3-Oxooctadecanoyl-[acyl-carrier protein] + H+ + NADPH <=> (R)-3-Hydroxyoctadecanoyl-[acyl-carrier protein] + NADP+ in the cytosol. 3-oxoacyl-[acyl-carrier-protein] reductase (n-C18:0) (EC 1.1.1.100), no gene assigned.
- (R)-3-Hydroxyoctadecanoyl-[acyl-carrier protein] => Trans-octadec-2-enoyl-[acyl-carrier protein] + H2O in the cytosol. 3-hydroxyacyl-[acyl-carrier-protein] dehydratase (n-C18:0) (EC 2.3.1.-, 4.2.1.-, 4.2.1.61), no gene assigned.
- H+ + NADPH + Trans-octadec-2-enoyl-[acyl-carrier protein] => NADP+ + Octadecanoyl-ACP (n-C18:0ACP) in the cytosol. Enoyl-[acyl-carrier-protein] reductase (NADPH) (n-C18:0) (EC 1.3.1.10), no gene assigned.
- ACP + ATP C10H12N5O13P3 + Hexadecenoate (n-C16:1) => Cis-hexadec-9-enoyl-[acyl-carrier protein] (n-C16:1) + Diphosphate + AMP C10H12N5O7P in the cytosol. Acyl-[acyl-carrier-protein] synthetase  (n-C16:1), no gene assigned.
- H+ + Cis-hexadec-9-enoyl-[acyl-carrier protein] (n-C16:1) + Malonyl-[acyl-carrier protein] => CO2 + 3-oxo-cis-vacc-11-enoyl-[acyl-carrier protein] + ACP in the cytosol. 3-oxoacyl-[acyl-carrier-protein] synthase (n-C18:1) (EC 2.3.1.179), no gene assigned.
- 3-oxo-cis-vacc-11-enoyl-[acyl-carrier protein] + H+ + NADPH => NADP+ + (R)-3-hydroxy-cis-vacc-11-enoyl-[acyl-carrier protein] in the cytosol. 3-oxoacyl-[acyl-carrier-protein] reductase (n-C18:1) (EC 1.1.1.100), no gene assigned.
- (R)-3-hydroxy-cis-vacc-11-enoyl-[acyl-carrier protein] => H2O + Trans-3-cis-11-vacceoyl-[acyl-carrier protein] in the cytosol. 3-hydroxyacyl-[acyl-carrier-protein] dehydratase (n-C18:1) (EC 4.2.1.61), no gene assigned.
- H+ + NADH + Trans-3-cis-11-vacceoyl-[acyl-carrier protein] => Cis-octadec-11-enoyl-[acyl-carrier protein] (n-C18:1) + NAD+ in the cytosol. Enoyl-[acyl-carrier-protein] reductase (NADH) (n-C18:1) (EC 1.3.1.9), no gene assigned.
- H+ + NADPH + Trans-3-cis-11-vacceoyl-[acyl-carrier protein] => Cis-octadec-11-enoyl-[acyl-carrier protein] (n-C18:1) + NADP+ in the cytosol. Enoyl-[acyl-carrier-protein] reductase (NADPH) (n-C18:1) (EC 1.3.1.10), no gene assigned.
- ACP + ATP C10H12N5O13P3 + Octadecenoate (n-C18:1) => Cis-octadec-11-enoyl-[acyl-carrier protein] (n-C18:1) + Diphosphate + AMP C10H12N5O7P in the cytosol. Acyl-[acyl-carrier-protein] synthetase  (n-C18:1), no gene assigned.
- ACP + ATP C10H12N5O13P3 + Octadecanoate (n-C18:0) => Diphosphate + AMP C10H12N5O7P + Octadecanoyl-ACP (n-C18:0ACP) in the cytosol. Acyl-[acyl-carrier-protein] synthetase  (n-C18:0) (EC 6.2.1.20), no gene assigned.
- ACP + ATP C10H12N5O13P3 + Dodecanoate (n-C12:0) => Dodecanoyl-ACP (n-C12:0ACP) + Diphosphate + AMP C10H12N5O7P in the cytosol. Acyl-[acyl-carrier-protein] synthetase  (n-C12:0) (EC 6.2.1.), no gene assigned.
- Dodecanoyl-ACP (n-C12:0ACP) + H2O => Dodecanoate (n-C12:0) + H+ + ACP in the cytosol. Fatty-acyl-ACP hydrolase (EC 3.1.2.21), no gene assigned.
- H2O + Cis-hexadec-9-enoyl-[acyl-carrier protein] (n-C16:1) => H+ + Hexadecenoate (n-C16:1) + ACP in the cytosol. Fatty-acyl-ACP hydrolase (EC 3.1.2.14), no gene assigned.
- H2O + Palmitoyl-ACP (n-C16:0ACP) => H+ + Hexadecanoate (n-C16:0) + ACP in the cytosol. Fatty-acyl-ACP hydrolase (EC 3.1.2.14), no gene assigned.
- H+ + NADPH + Trans-Dec-2-enoyl-[acyl-carrier protein] => NADP+ + Decanoyl-ACP (n-C10:0ACP) in the cytosol. Enoyl-[acyl-carrier-protein] reductase (NADPH) (n-C10:0) (EC 2.3.1.86), no gene assigned.
- Trans-Dec-2-enoyl-[acyl-carrier protein] <=> Cis-dec-3-enoyl-[acyl-carrier protein] (n-C10:1) in the cytosol. Trans-2-decenoyl-ACP isomerase, no gene assigned.
- Cis-dec-3-enoyl-[acyl-carrier protein] (n-C10:1) + H+ + Malonyl-[acyl-carrier protein] => CO2 + ACP + 3-oxo-cis-dodec-5-enoyl-[acyl-carrier protein] in the cytosol. 3-oxoacyl-[acyl-carrier-protein] synthase (n-C12:1) (EC 2.3.1.41), no gene assigned.
- 3-oxo-cis-dodec-5-enoyl-[acyl-carrier protein] + H+ + NADPH => NADP+ + (R)-3-hydroxy-cis-dodec-5-enoyl-[acyl-carrier protein] in the cytosol. 3-oxoacyl-[acyl-carrier-protein] reductase (n-C12:1) (EC 1.1.1.100), no gene assigned.
- (R)-3-hydroxy-cis-dodec-5-enoyl-[acyl-carrier protein] => Trans-3-cis-5-dodecenoyl-[acyl-carrier protein] + H2O in the cytosol. 3-hydroxyacyl-[acyl-carrier-protein] dehydratase (n-C12:1) (EC 4.2.1.61), no gene assigned.
- H+ + NADH + Trans-3-cis-5-dodecenoyl-[acyl-carrier protein] => Cis-dodec-5-enoyl-[acyl-carrier protein] (n-C12:1) + NAD+ in the cytosol. Enoyl-[acyl-carrier-protein] reductase (NADH) (n-C12:1) (EC 1.3.1.9), no gene assigned.
- Cis-dodec-5-enoyl-[acyl-carrier protein] (n-C12:1) + H+ + Malonyl-[acyl-carrier protein] => CO2 + 3-oxo-cis-myristol-7-eoyl-[acyl-carrier protein] + ACP in the cytosol. 3-oxoacyl-[acyl-carrier-protein] synthase (n-C14:1) (EC 2.3.1.41), no gene assigned.
- H+ + NADPH + Trans-3-cis-5-dodecenoyl-[acyl-carrier protein] => NADP+ + Cis-dodec-5-enoyl-[acyl-carrier protein] (n-C12:1) in the cytosol. Enoyl-[acyl-carrier-protein] reductase (NADPH) (n-C12:1) (EC 1.3.1.10), no gene assigned.
- (R)-3-hydroxy-cis-myristol-7-eoyl-[acyl-carrier protein] => H2O + Trans-3-cis-7-myristoleoyl-[acyl-carrier protein] in the cytosol. 3-hydroxyacyl-[acyl-carrier-protein] dehydratase (n-C14:1) (EC 4.2.1.61), no gene assigned.
- H+ + NADH + Trans-3-cis-7-myristoleoyl-[acyl-carrier protein] => Cis-tetradec-7-enoyl-[acyl-carrier protein] (n-C14:1) + NAD+ in the cytosol. Enoyl-[acyl-carrier-protein] reductase (NADH) (n-C14:1) (EC 1.3.1.9), no gene assigned.
- H+ + Malonyl-[acyl-carrier protein] + Cis-tetradec-7-enoyl-[acyl-carrier protein] (n-C14:1) => CO2 + 3-oxo-cis-palm-9-eoyl-[acyl-carrier protein] + ACP in the cytosol. 3-oxoacyl-[acyl-carrier-protein] synthase (n-C16:1) (EC 2.3.1.41), no gene assigned.
- H2O + Cis-tetradec-7-enoyl-[acyl-carrier protein] (n-C14:1) => H+ + ACP + Tetradecenoate (n-C14:1) in the cytosol. Fatty-acyl-ACP hydrolase (EC 3.1.2.14), no gene assigned.
- H+ + NADPH + Trans-3-cis-7-myristoleoyl-[acyl-carrier protein] => NADP+ + Cis-tetradec-7-enoyl-[acyl-carrier protein] (n-C14:1) in the cytosol. Enoyl-[acyl-carrier-protein] reductase (NADPH) (n-C14:1) (EC 1.3.1.10), no gene assigned.
- (3R)-3-Hydroxyacyl-[acyl-carrier protein] => H2O + But-2-enoyl-[acyl-carrier protein] in the cytosol. 3-hydroxyacyl-[acyl-carrier-protein] dehydratase (n-C4:0) (EC 4.2.1.58), no gene assigned.
- But-2-enoyl-[acyl-carrier protein] + H+ + NADH => Butyryl-ACP (n-C4:0ACP) + NAD+ in the cytosol. Enoyl-[acyl-carrier-protein] reductase (NADH) (n-C4:0) (EC 2.3.1.-), no gene assigned.
- Butyryl-ACP (n-C4:0ACP) + H+ + Malonyl-[acyl-carrier protein] => CO2 + ACP + 3-Oxohexanoyl-[acyl-carrier protein] in the cytosol. 3-oxoacyl-[acyl-carrier-protein] synthase (n-C6:0) (EC 2.3.1.86), no gene assigned.
- 3-Oxohexanoyl-[acyl-carrier protein] + H+ + NADPH <=> NADP+ + (R)-3-Hydroxyhexanoyl-[acyl-carrier protein] in the cytosol. 3-oxoacyl-[acyl-carrier-protein] reductase (n-C6:0) (EC 1.1.1.100, 2.3.1.-, 2.3.1.85), no gene assigned.
- But-2-enoyl-[acyl-carrier protein] + H+ + NADPH => NADP+ + Butyryl-ACP (n-C4:0ACP) in the cytosol. Enoyl-[acyl-carrier-protein] reductase (NADPH) (n-C4:0) (EC 2.3.1.86), no gene assigned.
- 3-Oxododecanoyl-[acyl-carrier protein] + H+ + NADPH <=> NADP+ + (R)-3-Hydroxydodecanoyl-[acyl-carrier protein] in the cytosol. 3-oxoacyl-[acyl-carrier-protein] reductase (n-C12:0) (EC 1.1.1.100, 2.3.1.-, 2.3.1.85), no gene assigned.
- (R)-3-Hydroxydodecanoyl-[acyl-carrier protein] => Trans-Dodec-2-enoyl-[acyl-carrier protein] + H2O in the cytosol. 3-hydroxyacyl-[acyl-carrier-protein] dehydratase (n-C12:0) (EC 2.3.1.-, 2.3.1.85, 2.3.1.86), no gene assigned.
- H+ + NADH + Trans-Dodec-2-enoyl-[acyl-carrier protein] => Dodecanoyl-ACP (n-C12:0ACP) + NAD+ in the cytosol. Enoyl-[acyl-carrier-protein] reductase (NADH) (n-C12:0) (EC 2.3.1.-), no gene assigned.
- H+ + NADPH + Trans-Dodec-2-enoyl-[acyl-carrier protein] => NADP+ + Dodecanoyl-ACP (n-C12:0ACP) in the cytosol. Enoyl-[acyl-carrier-protein] reductase (NADPH) (n-C12:0) (EC 2.3.1.86), no gene assigned.
- 3-Oxotetradecanoyl-[acyl-carrier protein] + H+ + NADPH <=> (R)-3-Hydroxytetradecanoyl-[acyl-carrier protein] + NADP+ in the cytosol. 3-oxoacyl-[acyl-carrier-protein] reductase (n-C14:0) (EC 1.1.1.100, 2.3.1.-, 2.3.1.85), no gene assigned.
- (R)-3-Hydroxytetradecanoyl-[acyl-carrier protein] => Trans-Tetradec-2-enoyl-[acyl-carrier protein] + H2O in the cytosol. 3-hydroxyacyl-[acyl-carrier-protein] dehydratase (n-C14:0) (EC 2.3.1.-, 2.3.1.85, 2.3.1.86), no gene assigned.
- H+ + NADH + Trans-Tetradec-2-enoyl-[acyl-carrier protein] => NAD+ + Myristoyl-ACP (n-C14:0ACP) in the cytosol. Enoyl-[acyl-carrier-protein] reductase (NADH) (n-C14:0) (EC 2.3.1.-), no gene assigned.
- H+ + NADPH + Trans-Tetradec-2-enoyl-[acyl-carrier protein] => NADP+ + Myristoyl-ACP (n-C14:0ACP) in the cytosol. Enoyl-[acyl-carrier-protein] reductase (NADPH) (n-C14:0) (EC 2.3.1.86), no gene assigned.
- 3-Oxohexadecanoyl-[acyl-carrier protein] + H+ + NADPH <=> R-3-hydroxypalmitoyl-[acyl-carrier protein] + NADP+ in the cytosol. 3-oxoacyl-[acyl-carrier-protein] reductase (n-C16:0) (EC 1.1.1.100, 2.3.1.-, 2.3.1.85), no gene assigned.
- R-3-hydroxypalmitoyl-[acyl-carrier protein] => H2O + Trans-Hexadec-2-enoyl-[acyl-carrier protein] in the cytosol. 3-hydroxyacyl-[acyl-carrier-protein] dehydratase (n-C16:0) (EC 2.3.1.-, 2.3.1.85, 2.3.1.86), no gene assigned.
- H+ + NADPH + Trans-Hexadec-2-enoyl-[acyl-carrier protein] => NADP+ + Palmitoyl-ACP (n-C16:0ACP) in the cytosol. Enoyl-[acyl-carrier-protein] reductase (NADPH) (n-C16:0) (EC 1.3.1.10), no gene assigned.
- 2 ala-D + ATP C10H12N5O13P3 <=> ADP C10H12N5O10P2 + H+ + D-Alanyl-D-alanine + Phosphate in the cytosol. D-alanine-D-alanine ligase (reversible) (EC 6.3.2.4), no gene assigned.
- H+ + NADH + Trans-3-cis-9-palmitoleoyl-[acyl-carrier protein] => Cis-hexadec-9-enoyl-[acyl-carrier protein] (n-C16:1) + NAD+ in the cytosol. Enoyl-[acyl-carrier-protein] reductase (NADH) (n-C16:1) (EC 1.3.1.9), no gene assigned.
- H+ + NADPH + Trans-3-cis-9-palmitoleoyl-[acyl-carrier protein] => NADP+ + Cis-hexadec-9-enoyl-[acyl-carrier protein] (n-C16:1) in the cytosol. Enoyl-[acyl-carrier-protein] reductase (NADPH) (n-C16:1) (EC 1.3.1.10), no gene assigned.
- H+ + NADPH + Trans-Hex-2-enoyl-[acyl-carrier protein] => NADP+ + Hexanoyl-ACP (n-C6:0ACP) in the cytosol. Enoyl-[acyl-carrier-protein] reductase (NADPH) (n-C6:0) (EC 2.3.1.86), no gene assigned.
- H+ + Hexanoyl-ACP (n-C6:0ACP) + Malonyl-[acyl-carrier protein] => CO2 + ACP + 3-Oxooctanoyl-[acyl-carrier protein] in the cytosol. 3-oxoacyl-[acyl-carrier-protein] synthase (n-C8:0) (EC 2.3.1.86), no gene assigned.
- 3-Oxooctanoyl-[acyl-carrier protein] + H+ + NADPH <=> NADP+ + (R)-3-Hydroxyoctanoyl-[acyl-carrier protein] in the cytosol. 3-oxoacyl-[acyl-carrier-protein] reductase (n-C8:0) (EC 1.1.1.100, 2.3.1.-, 2.3.1.85), no gene assigned.
- (R)-3-Hydroxyoctanoyl-[acyl-carrier protein] => H2O + Trans-Oct-2-enoyl-[acyl-carrier protein] in the cytosol. 3-hydroxyacyl-[acyl-carrier-protein] dehydratase (n-C8:0) (EC 2.3.1.-, 2.3.1.85, 2.3.1.86), no gene assigned.
- H+ + NADH + Trans-Oct-2-enoyl-[acyl-carrier protein] => Octanoyl-ACP (n-C8:0ACP) + NAD+ in the cytosol. Enoyl-[acyl-carrier-protein] reductase (NADH) (n-C8:0) (EC 2.3.1.-), no gene assigned.
- H+ + Malonyl-[acyl-carrier protein] + Octanoyl-ACP (n-C8:0ACP) => CO2 + ACP + 3-Oxodecanoyl-[acyl-carrier protein] in the cytosol. 3-oxoacyl-[acyl-carrier-protein] synthase (n-C10:0) (EC 2.3.1.86), no gene assigned.
- H2O + Octanoyl-ACP (n-C8:0ACP) => H+ + ACP + Octanoate (n-C8:0) in the cytosol. Fatty-acyl-ACP hydrolase (EC 3.1.2.21), no gene assigned.
- Ethanolamine => Ammonium + Acetaldehyde in the cytosol. Ethanolamine ammonia-lyase (EC 4.3.1.7), no gene assigned.
- Dodecanoyl-CoA (n-C12:0CoA) + H2O => Dodecanoate (n-C12:0) + H+ + CoA in the cytosol. Fatty-acid-CoA thioesterase (dodecanoate) (EC 3.1.2.2), no gene assigned.
- H2O + Tetradecanoyl-CoA (n-C14:0CoA) => H+ + Tetradecanoate (n-C14:0) + CoA in the cytosol. Fatty-acid-CoA thioesterase (tetradecanoate) (EC 3.1.2.2), no gene assigned.
- H2O + Octanoyl-CoA (n-C8:0CoA) => H+ + Octanoate (n-C8:0) + CoA in the cytosol. Fatty-acid-CoA thioesterase (octanoate), no gene assigned.
- ATP C10H12N5O13P3 [cytosol] + CoA [cytosol] + Decanoate (n-C10:0) [periplasm] + H+ [periplasm] => H+ [cytosol] + Decanoyl-CoA (n-C10:0CoA) [cytosol] + Diphosphate [cytosol] + AMP C10H12N5O7P [cytosol]. Fatty-acid-CoA ligase (decanoate transport via vectoral Co-A coupling), no gene assigned.
- ATP C10H12N5O13P3 [cytosol] + CoA [cytosol] + H+ [periplasm] + Tetradecenoate (n-C14:1) [periplasm] => Tetradecenoyl-CoA (n-C14:1CoA) [cytosol] + H+ [cytosol] + Diphosphate [cytosol] + AMP C10H12N5O7P [cytosol]. Fatty-acid-CoA ligase (tetradecenoate transport via vectoral Co-A coupling), no gene assigned.
- H2O + Tetradecenoyl-CoA (n-C14:1CoA) => H+ + Tetradecenoate (n-C14:1) + CoA in the cytosol. Fatty-acid-CoA thioesterase (tetradecenoate), no gene assigned.
- ATP C10H12N5O13P3 [cytosol] + CoA [cytosol] + H+ [periplasm] + Hexadecanoate (n-C16:0) [periplasm] => H+ [cytosol] + Palmitoyl-CoA (n-C16:0CoA) [cytosol] + Diphosphate [cytosol] + AMP C10H12N5O7P [cytosol]. Fatty-acid-CoA ligase (hexadecanoate transport via vectoral Co-A coupling), no gene assigned.
- H2O + Palmitoyl-CoA (n-C16:0CoA) => H+ + Hexadecanoate (n-C16:0) + CoA in the cytosol. Fatty-acid-CoA thioesterase (hexadecanoate) (EC 3.1.2.2, 3.1.2.22), no gene assigned.
- ATP C10H12N5O13P3 [cytosol] + CoA [cytosol] + H+ [periplasm] + Octadecanoate (n-C18:0) [periplasm] => Stearoyl-CoA (n-C18:0CoA) [cytosol] + H+ [cytosol] + Diphosphate [cytosol] + AMP C10H12N5O7P [cytosol]. Fatty-acid-CoA ligase (octadecanoate transport via vectoral Co-A coupling), no gene assigned.
- H2O + Stearoyl-CoA (n-C18:0CoA) => H+ + Octadecanoate (n-C18:0) + CoA in the cytosol. Fatty-acid-CoA thioesterase (octadecanoate) (EC 3.1.2.2), no gene assigned.
- ATP C10H12N5O13P3 [cytosol] + CoA [cytosol] + H+ [periplasm] + Octadecenoate (n-C18:1) [periplasm] => H+ [cytosol] + Octadecenoyl-CoA (n-C18:1CoA) [cytosol] + Diphosphate [cytosol] + AMP C10H12N5O7P [cytosol]. Fatty-acid-CoA ligase (octadecenoate transport via vectoral Co-A coupling), no gene assigned.
- H2O + Octadecenoyl-CoA (n-C18:1CoA) => H+ + Octadecenoate (n-C18:1) + CoA in the cytosol. Fatty-acid-CoA thioesterase (octadecenoate), no gene assigned.
- ATP C10H12N5O13P3 [cytosol] + CoA [cytosol] + H+ [periplasm] + Hexanoate (n-C6:0) [periplasm] => H+ [cytosol] + Hexanoyl-CoA (n-C6:0CoA) [cytosol] + Diphosphate [cytosol] + AMP C10H12N5O7P [cytosol]. Fatty-acid-CoA ligase (hexanoate transport via vectoral Co-A coupling), no gene assigned.
- H2O + Hexanoyl-CoA (n-C6:0CoA) => Hexanoate (n-C6:0) + H+ + CoA in the cytosol. Fatty-acid-CoA thioesterase (hexanoate), no gene assigned.
- Acetyl-CoA + D-Glucosamine 1-phosphate => H+ + N-Acetyl-D-glucosamine 1-phosphate + CoA in the cytosol. Glucosamine-1-phosphate N-acetyltransferase (EC 2.3.1.157, 2.3.1.4), no gene assigned.
- N-Acetyl-D-glucosamine 1-phosphate + H+ + UTP C9H11N2O15P3 => UDP-N-acetyl-D-glucosamine + Diphosphate in the cytosol. UDP-N-acetylglucosamine diphosphorylase (EC 2.7.7.23), no gene assigned.
- UDP-N-acetyl-D-glucosamine + Undecaprenyl phosphate => Undecaprenyl diphospho N-acetyl-glucosamine + UMP C9H11N2O9P in the cytosol. UDP-N-acetylglucosamine:undecaprenylphosphate N-acetylglucosamine -1-phosphate transferase, no gene assigned.
- UDP-N-acetyl-D-mannosaminouronate + Undecaprenyl diphospho N-acetyl-glucosamine => H+ + Undecaprenyl-diphospho-N-acetylglucosamine-N-acetylmannosaminuronate + UDP C9H11N2O12P2 in the cytosol. UDP-N-acetyl-D-mannosaminuronic acid transferase (EC 2.4.1.180), no gene assigned.
- DTDP-4-acetamido-4,6-dideoxy-D-galactose + Undecaprenyl-diphospho-N-acetylglucosamine-N-acetylmannosaminuronate => H+ + DTDP C10H13N2O11P2 + Undecaprenyl-diphospho N-acetylglucosamine-N-acetylmannosaminuronate-N-acetamido-4,6-dideoxy-D-galactose in the cytosol. DTDP-N-4-acetamido-4,6-dideoxy-D-galactose transferase (EC 2.4.1.325), no gene assigned.
- UDP-N-acetyl-D-glucosamine + Undecaprenyl-diphospho-N-acetylmuramoyl-L-alanyl-D-glutamyl-meso-2,6-diaminopimeloyl-D-alanyl-D-alanine => H+ + Undecaprenyl-diphospho-N-acetylmuramoyl-(N-acetylglucosamine)-L-ala-D-glu-meso-2,6-diaminopimeloyl-D-ala-D-ala + UDP C9H11N2O12P2 in the cytosol. UDP-N-acetylglucosamine-N-acetylmuramyl-(pentapeptide)pyrophosphoryl-undecaprenol N-acetylglucosamine transferase (EC 2.4.1.227), no gene assigned.
- DTTP C10H13N2O14P3 + D-Glucose 1-phosphate + H+ => DTDPglucose + Diphosphate in the cytosol. Glucose-1-phosphate thymidylyltransferase (EC 2.7.7.24), no gene assigned.
- DTDPglucose => H2O + DTDP-4-dehydro-6-deoxy-D-glucose in the cytosol. DTDPglucose 4,6-dehydratase (EC 4.2.1.46), no gene assigned.
- DTDP-4-dehydro-6-deoxy-D-glucose + glu-L => 2-Oxoglutarate + DTDP-4-amino-4,6-dideoxy-D-galactose in the cytosol. DTDP-4-amino-4,6-dideoxy-D-glucose transaminase (EC 2.6.1.59), no gene assigned.
- D-Glucose 1-phosphate + H+ + UTP C9H11N2O15P3 => UDPglucose + Diphosphate in the cytosol. UTP-glucose-1-phosphate uridylyltransferase (irreversible) (EC 2.7.7.64, 2.7.7.9), no gene assigned.
- H2O + 2 NAD+ + UDPglucose => 3 H+ + UDP-D-glucuronate + 2 NADH in the cytosol. UDPglucose 6-dehydrogenase (EC 1.1.1.22), no gene assigned.
- GDP-D-mannose + H2O => D-Mannose 1-phosphate + 2 H+ + GMP C10H12N5O8P in the cytosol. GDP-mannose phyrophosphatase (EC 3.6.1.-, 3.6.1.21), no gene assigned.
- D-Fructose 6-phosphate + gln-L => glu-L + D-Glucosamine 6-phosphate in the cytosol. Glutamine-fructose-6-phosphate transaminase (EC 2.6.1.16), no gene assigned.
- GDP-D-mannose => GDP-4-dehydro-6-deoxy-D-mannose + H2O in the cytosol. GDP-D-mannose dehydratase (EC 4.2.1.47), no gene assigned.
- GDP-4-oxo-L-fucose + H+ + NADPH => NADP+ + GDP-L-fucose in the cytosol. GDP-4-oxo-L-fucose reductase (EC 1.1.1.271), no gene assigned.
- H2O + mi1p-D => Myo-Inositol + Phosphate in the cytosol. Myo-inositol 1-phosphatase (EC 3.1.3.25), no gene assigned.
- Undecaprenyl phosphate + UDP-N-acetylmuramoyl-L-alanyl-D-glutamyl-meso-2,6-diaminopimeloyl-D-alanyl-D-alanine => Undecaprenyl-diphospho-N-acetylmuramoyl-L-alanyl-D-glutamyl-meso-2,6-diaminopimeloyl-D-alanyl-D-alanine + UMP C9H11N2O9P in the cytosol. Phospho-N-acetylmuramoyl-pentapeptide-transferase (meso-2,6-diaminopimelate) (EC 2.7.8.13), no gene assigned.
- DTDP-4-dehydro-6-deoxy-L-mannose + H+ + NADPH => NADP+ + DTDP-L-rhamnose in the cytosol. DTDP-4-dehydrorhamnose reductase (EC 1.1.1.133), no gene assigned.
- Meso-2,6-Diaminoheptanedioate + ATP C10H12N5O13P3 + UDP-N-acetylmuramoyl-L-alanyl-D-glutamate => ADP C10H12N5O10P2 + H+ + UDP-N-acetylmuramoyl-L-alanyl-D-gamma-glutamyl-meso-2,6-diaminopimelate + Phosphate in the cytosol. UDP-N-acetylmuramoyl-L-alanyl-D-glutamyl-meso-2,6-diaminopimelate synthetase (EC 6.3.2.13), no gene assigned.
- H2O + 2 NAD+ + UDP-N-acetyl-D-mannosamine => 3 H+ + UDP-N-acetyl-D-mannosaminouronate + 2 NADH in the cytosol. UDP-N-acetyl-D-mannosamine oxidoreductase (EC 1.1.1.336), no gene assigned.
- H+ + NADPH + UDP-N-acetyl-3-O-(1-carboxyvinyl)-D-glucosamine => NADP+ + UDP-N-acetylmuramate in the cytosol. UDP-N-acetylenolpyruvoylglucosamine reductase (EC 1.3.1.98), no gene assigned.
- ala-L + ATP C10H12N5O13P3 + UDP-N-acetylmuramate => ADP C10H12N5O10P2 + H+ + Phosphate + UDP-N-acetylmuramoyl-L-alanine in the cytosol. UDP-N-acetylmuramoyl-L-alanine synthetase (EC 6.3.2.8), no gene assigned.
- H2O + Undecaprenyl diphosphate => Phosphate + Undecaprenyl phosphate + H+ in the periplasm. Undecaprenyl-diphosphatase (periplasm), no gene assigned.
- UDPgalactose => UDP-D-galacto-1,4-furanose in the cytosol. UDPgalactopyranose mutase (EC 5.4.99.9), no gene assigned.

Subsystem: Cell Envelope Biosynthesis